Butanoate metabolism in Campylobacter concisus (strain 13826)
Subsystem of Path2Models BMID000000141824, a genome-scale metabolic model of Campylobacter concisus (strain 13826). It holds 8 reactions and 15 genes.
The model assigns no subsystems; reactions are grouped by the KEGG pathway of their KEGG reaction, so a group may be only a fragment of its pathway. Arrows are two-way because the pipeline did not curate directions.

1. Succinate:ubiquinone oxidoreductase (MNXR35686_i), EC 1.3.5.1
   succinate(2-) + Ubiquinone <=> Ubiquinol + fumarate(2-)  (intracellular)
   Genes: CCC13826_0424 or CCC13826_0425 or CCC13826_0426 or CCC13826_1282 or CCC13826_1283
   KEGG R02164

2. butanal:NADP+ oxidoreductase (CoA-acylating) (MNXR6304_i), EC 1.2.1.10, 1.2.1.57
   H(+) + butanoyl-CoA + NADPH <=> butanal + CoA + NADP(+)  (intracellular)
   KEGG R01173

3. R03544 (MNXR15352_i), EC 1.1.1.-
   H(+) + NADH(2-) + butanal <=> butan-1-ol + NAD(+)  (intracellular)
   Genes: CCC13826_1900
   KEGG R03544

4. R03545 (MNXR5472_i), EC 1.1.1.-
   H(+) + butanal + NADPH <=> butan-1-ol + NADP(+)  (intracellular)
   Genes: CCC13826_1900
   KEGG R03545

5. R03937 (MNXR59568_i), EC 4.2.1.-
   4 H(+) + H2O + trans-glutaconyl-CoA <=> 3 H(+) + 2-Hydroxyglutaryl-CoA  (intracellular)
   Genes: MetaCyc_GHAC_1138_MONOMER
   KEGG R03937

6. pyruvate:pyruvate acetaldehydetransferase (decarboxylating) (MNXR392_i), EC 2.2.1.6, 4.1.3.18
   H(+) + 2 pyruvate <=> CO(2) + 2-acetyllactate  (intracellular)
   Genes: CCC13826_0139 or CCC13826_0140 or MetaCyc_GHAC_144_MONOMER or MetaCyc_GHAC_917_MONOMER or MetaCyc_GHAC_918_MONOMER
   KEGG R00006, R00226

7. pyruvate:ferredoxin 2-oxidoreductase (CoA-acetylating) (MNXR56605_i), EC 1.2.7.-, 1.2.7.1
   H(+) + CO(2) + reduced ferredoxin + acetyl-CoA(4-) <=> CoA + oxidized ferredoxin + pyruvate  (intracellular)
   Genes: CCC13826_1933 or MetaCyc_GHAC_1925_MONOMER or MetaCyc_GHAC_254_MONOMER
   KEGG R01196

8. Acetyl-CoA:formate C-acetyltransferase (MNXR4175_i), EC 1.97.1.4, 2.3.1.54
   CoA + pyruvate <=> acetyl-CoA(4-) + formate  (intracellular)
   KEGG R00212

Genes: CCC13826_0139, CCC13826_0140, MetaCyc_GHAC_144_MONOMER, MetaCyc_GHAC_917_MONOMER, MetaCyc_GHAC_918_MONOMER, CCC13826_1900, CCC13826_0424, CCC13826_0425, CCC13826_0426, CCC13826_1282, CCC13826_1283, CCC13826_1933, MetaCyc_GHAC_1925_MONOMER, MetaCyc_GHAC_254_MONOMER, MetaCyc_GHAC_1138_MONOMER